One subsystem of Path2Models BMID000000140579, a genome-scale metabolic model of Acidiphilium multivorum (strain DSM 11245 / JCM 8867 / AIU301): 19 reactions and 39 genes.
The model assigns no subsystems; reactions are grouped by the KEGG pathway of their KEGG reaction, so a group may be only a fragment of its pathway. Arrows are two-way because the pipeline did not curate directions.

reaction | equation | compartment | EC | gene rule | PMID
Acetyl-CoA:acetyl-CoA C-acetyltransferase | CoA + acetoacetyl-CoA(4-) <-> 2 acetyl-CoA(4-) | intracellular | 2.3.1.16, 2.3.1.9 | ACMV_12970 or ACMV_16220 or ACMV_25100 or ACMV_27250 | -
acetaldehyde:NAD+ oxidoreductase (CoA-acetylating) | H(+) + NADH(2-) + acetyl-CoA(4-) <-> CoA + acetaldehyde + NAD(+) | intracellular | 1.2.1.10 | MetaCyc_GI8V_3751_MONOMER or MetaCyc_GI8V_226_MONOMER or MetaCyc_GI8V_1314_MONOMER or MetaCyc_GI8V_1817_MONOMER or MetaCyc_GI8V_2245_MONOMER or MetaCyc_GI8V_2765_MONOMER or MetaCyc_GI8V_2766_MONOMER | -
benzene,NADH:oxygene 1,2-oxidoreductase | H(+) + NADH(2-) + benzene + dioxygen <-> cis-1,2-dihydrobenzene-1,2-diol + NAD(+) | intracellular | 1.14.12.3 | ACMV_P1_01400 or ACMV_P1_01410 | -
4-hydroxybenzoate,NADH:oxygen oxidoreductase (3-hydroxylating) | H2O + 3,4-dihydroxybenzoate + NAD(+) <-> H(+) + NADH(2-) + 4-hydroxybenzoate + dioxygen | intracellular | 1.14.13.33 | ACMV_20910 | -
4-hydroxybenzoate,NADPH:oxygen oxidoreductase (3-hydroxylating) | H2O + 3,4-dihydroxybenzoate + NADP(+) <-> H(+) + 4-hydroxybenzoate + dioxygen + NADPH | intracellular | 1.14.13.2, 1.14.13.33 | ACMV_20910 or MetaCyc_GI8V_2127_MONOMER | -
Protocatechuate:oxygen 3,4-oxidoreductase (decyclizing) | 2 H(+) + 3-carboxy-cis,cis-muconate(3-) <-> 3,4-dihydroxybenzoate + dioxygen | intracellular | 1.13.11.3 | ACMV_20890 or ACMV_20900 or MetaCyc_GI8V_2125_MONOMER or MetaCyc_GI8V_2126_MONOMER | -
2-Hydroxymuconate semialdehyde:NAD+ 6-oxidoreductase | 2-Hydroxymuconate semialdehyde + H2O + NAD(+) <-> H(+) + NADH(2-) + (3E)-2-oxohex-3-enedioate | intracellular | 1.2.1.-, 1.2.1.32, 1.2.1.85 | MetaCyc_GI8V_1817_MONOMER | -
R03966 | (3E)-2-oxohex-3-enedioate <-> (3E)-2-oxohex-3-enedioate | intracellular | 5.3.2.-, 5.3.2.6 | ACMV_26960 | -
4-Oxalocrotonate carboxy-lyase | H(+) + (3E)-2-oxohex-3-enedioate <-> CO(2) + 2-Hydroxy-2,4-pentadienoate | intracellular | 4.1.1.77 | - | -
4-Carboxymuconolactone carboxy-lyase | H(+) + 2-(carboxylatomethyl)-5-oxo-2,5-dihydro-2-furoate(2-) <-> CO(2) + 5-oxo-4,5-dihydro-2-furylacetate | intracellular | 4.1.1.44 | ACMV_00280 or ACMV_33480 or MetaCyc_GI8V_3432_MONOMER | -
4-carboxymethylbut-3-en-4-olide enol-lactonohydrolase | H2O + 5-oxo-4,5-dihydro-2-furylacetate <-> H(+) + 3-oxoadipate | intracellular | 3.1.1.24 | ACMV_33480 or MetaCyc_GI8V_3404_MONOMER | -
Succinyl-CoA:3-oxoadipate CoA-transferase | 3-oxoadipate + succinyl-CoA(5-) <-> 3-oxoadipyl-CoA(5-) + succinate(2-) | intracellular | 2.8.3.6 | ACMV_20860 or ACMV_20870 | -
Glutaconyl-1-CoA carboxy-lyase | H(+) + trans-glutaconyl-CoA <-> CO(2) + crotonoyl-CoA(4-) | intracellular | 1.3.8.6, 4.1.1.70 | MetaCyc_GI8V_1071_MONOMER | -
(S)-3-Hydroxybutanoyl-CoA hydro-lyase | H2O + crotonoyl-CoA(4-) <-> (S)-3-hydroxybutanoyl-CoA(4-) | intracellular | 4.2.1.-, 4.2.1.116, 4.2.1.17, 4.2.1.55 | ACMV_12450 or ACMV_14970 or MetaCyc_GI8V_6_MONOMER | -
(S)-3-Hydroxybutanoyl-CoA:NADP+ oxidoreductase | H(+) + acetoacetyl-CoA(4-) + NADPH <-> (S)-3-hydroxybutanoyl-CoA(4-) + NADP(+) | intracellular | 1.1.1.157, 1.1.1.35 | ACMV_01710 or ACMV_00060 or ACMV_02820 | -
R04399 | (1E)-4-oxobut-1-ene-1,2,4-tricarboxylate + H2O <-> 2-hydroxy-4-oxobutane-1,2,4-tricarboxylate | intracellular | 4.2.1.-, 4.2.1.83 | ACMV_19660 or MetaCyc_GI8V_1996_MONOMER | -
4-carboxy-4-hydroxy-2-oxoadipate oxaloacetate-lyase (pyruvate-forming) | pyruvate + oxaloacetate <-> 2-hydroxy-4-oxobutane-1,2,4-tricarboxylate | intracellular | 4.1.3.17, 4.1.3.- | MetaCyc_GI8V_1998_MONOMER | -
2-Carboxy-2,5-dihydro-5-oxofuran-2-acetate lyase (decyclizing) | H(+) + 3-carboxy-cis,cis-muconate(3-) <-> 2-(carboxylatomethyl)-5-oxo-2,5-dihydro-2-furoate(2-) | intracellular | 5.5.1.2 | ACMV_28000 or ACMV_30760 or MetaCyc_GI8V_2849_MONOMER | -
4-hydroxy-4-methyl-2-oxoglutarate pyruvate-lyase (pyruvate-forming) | 2 pyruvate <-> 4-hydroxy-4-methyl-2-oxoglutarate(2-) | intracellular | 4.1.3.17 | MetaCyc_GI8V_1998_MONOMER | -

Subsystem: Benzoate degradation